One subsystem of Lactobacillus paracasei subsp. tolerans DSM 20258 (Tjmoutinho/Lactobacillus), a genome-scale metabolic model of Lacticaseibacillus paracasei subsp. tolerans DSM 20258: 11 reactions and 9 genes.
The model file names no subsystems; reactions are grouped by the subsystem or pathway that their identifiers have in BiGG, VMH, KEGG or MetaCyc, so a group may be only a fragment of its pathway.

1. CoA:apo-[acyl-carrier-protein] pantetheinephosphotransferase, EC 2.7.8.-, 2.7.8.7
   CoA + apo-ACP ⇌ Adenosine 3-5-bisphosphate + ACP  (cytosol)
   Genes: 1423830_._3_._peg_._2082 or 1423830_._3_._peg_._2083

2. ATP:pantothenate 4'-phosphotransferase, EC 2.7.1.33
   ATP + PAN ⇌ ADP + H+ + 4-phosphopantothenate  (cytosol)
   Genes: 1423830_._3_._peg_._2372 or 1423830_._3_._peg_._2372

3. (R)-4'-Phosphopantothenate:L-cysteine ligase, EC 6.3.2.5
   CTP + L-Cysteine + 4-phosphopantothenate → PPi + CMP + 2 H+ + (R)-4'-Phosphopantothenoyl-L-cysteine  (cytosol)
   Genes: 1423830_._3_._peg_._1147

4. ATP:pantothenate 4'-phosphotransferase, EC 2.7.1.33
   ATP + N-Pantothenoylcysteine ⇌ ADP + H+ + (R)-4'-Phosphopantothenoyl-L-cysteine  (cytosol)
   Genes: 1423830_._3_._peg_._2372

5. N-[(R)-4'-Phosphopantothenoyl]-L-cysteine carboxy-lyase, EC 4.1.1.36
   H+ + (R)-4'-Phosphopantothenoyl-L-cysteine → CO2 + Phosphopantetheine  (cytosol)
   Genes: 1423830_._3_._peg_._1147 and 1423830_._3_._peg_._1147

6. ATP:pantetheine-4'-phosphate adenylyltransferase, EC 2.7.7.3
   ATP + Phosphopantetheine ⇌ PPi + Dephospho-CoA  (cytosol)
   Genes: 1423830_._3_._peg_._281

7. ATP:dephospho-CoA 3'-phosphotransferase, EC 2.7.1.24
   ATP + Dephospho-CoA → ADP + CoA + H+  (cytosol)
   Genes: 1423830_._3_._peg_._65

8. ATP:pantothenate 4'-phosphotransferase, EC 2.7.1.33, 2.7.1.34
   ATP + Pantetheine ⇌ ADP + H+ + Phosphopantetheine  (cytosol)
   Genes: 1423830_._3_._peg_._2372

9. (R)-4'-Phosphopantothenate:L-cysteine ligase, EC 6.3.2.5, 6.3.2.51
   ATP + L-Cysteine + 4-phosphopantothenate → PPi + AMP + 2 H+ + (R)-4'-Phosphopantothenoyl-L-cysteine  (cytosol)
   Genes: 1423830_._3_._peg_._1147

10. (R)-Pantoate:NADP+ 2-oxidoreductase, EC 1.1.1.169
   NADP + Pantoate ⇌ NADPH + H+ + 2-Dehydropantoate  (cytosol)
   Genes: (1423830_._3_._peg_._948 or 1423830_._3_._peg_._949) or (1423830_._3_._peg_._948 or 1423830_._3_._peg_._949)

11. 5,10-Methylenetetrahydrofolate:3-methyl-2-oxobutanoate hydroxymethyltransferase, EC 2.1.2.11
   H2O + 3-Methyl-2-oxobutanoate + 5-10-Methylenetetrahydrofolate ⇌ Tetrahydrofolate + 2-Dehydropantoate  (cytosol)
   Genes: 1423830_._3_._peg_._2597

Subsystem: Pantothenate and CoA biosynthesis